Metabolic pathways - Nautilia profundicola (part 5 of 5)
KEGG pathway nam01100
Organism: Nautilia profundicola (Prokaryotes > Bacteria > Campylobacterota > Nautilia)
Genes are placed on KEGG's reference pathway by orthology. The organism may not use every step.

Further reactions:
1-(5'-Phosphoribosyl)-5-amino-4-imidazolecarboxamide <=> 5-Amino-4-imidazolecarboxyamide. 1-(5'-Phosphoribosyl)-5-amino-4-imidazolecarboxamide + Diphosphate <=> 5-Amino-4-imidazolecarboxyamide + 5-Phospho-alpha-D-ribose 1-diphosphate (R04378, EC 2.4.2.7). Catalysed by adenine phosphoribosyltransferase: apt.
Dimethylallyl diphosphate <=> tRNA containing 6-isopentenyladenosine. Dimethylallyl diphosphate + tRNA adenine <=> Diphosphate + tRNA containing 6-isopentenyladenosine (R01122, EC 2.5.1.75). Catalysed by tRNA dimethylallyltransferase: miaA (NAMH_1411).
2-Oxobutanoate <=> Propanoyl-CoA. 2 Oxidized ferredoxin + 2-Oxobutanoate + CoA <=> 2 Reduced ferredoxin + Propanoyl-CoA + CO2 + 2 H+ (R01199, EC 1.2.7.1). Catalysed by pyruvate ferredoxin oxidoreductase alpha subunit: NAMH_0242; pyruvate ferredoxin oxidoreductase beta subunit: NAMH_0243; pyruvate ferredoxin oxidoreductase delta subunit: NAMH_0241; pyruvate ferredoxin oxidoreductase gamma subunit: NAMH_0240.
D-Fructose 1-phosphate <=> Glycerone phosphate. D-Fructose 1-phosphate <=> Glycerone phosphate + D-Glyceraldehyde (R02568, EC 4.1.2.13). Catalysed by fructose-bisphosphate aldolase, class II: fbaA.
CTP <=> CMP. CTP + H2O <=> CMP + Diphosphate (R00515, EC 3.6.1.-). Catalysed by nucleoside triphosphate pyrophosphatase: maf (NAMH_0130).
CMP <=> Cytidine. CMP + H2O <=> Cytidine + Orthophosphate (R00511, EC 3.1.3.5). Catalysed by 5'/3'-nucleotidase: surE.
dCTP <=> dUTP. dCTP + H2O <=> dUTP + Ammonia (R02325, EC 3.5.4.13). Catalysed by dCTP deaminase: dcd (NAMH_0055).
dUDP <=> dUMP. ATP + dUMP <=> ADP + dUDP (R02098, EC 2.7.4.9). Catalysed by dTMP kinase: tmk.
dUTP <=> UTP. UTP + Formate <=> dUTP + CO2 + H2O (R11635, EC 1.1.98.6). Catalysed by ribonucleoside-triphosphate reductase (formate): nrdD.
CTP <=> dCTP. CTP + Formate <=> dCTP + CO2 + H2O (R11636, EC 1.1.98.6). Catalysed by ribonucleoside-triphosphate reductase (formate): nrdD.
Glutaconyl-1-CoA <=> Crotonoyl-CoA. Glutaconyl-1-CoA <=> Crotonoyl-CoA + CO2 (R03028, EC 1.3.8.6, 7.2.4.5). Catalysed by carboxybiotin decarboxylase: NAMH_1020.
L-Serine <=> 5,10-Methylenetetrahydromethanopterin. L-Serine + 5,6,7,8-Tetrahydromethanopterin <=> 5,10-Methylenetetrahydromethanopterin + Glycine + H2O (R09099, EC 2.1.2.1). Catalysed by glycine hydroxymethyltransferase: glyA.
Uroporphyrinogen I <=> Coproporphyrinogen I. Uroporphyrinogen I <=> Coproporphyrinogen I + 4 CO2 (R04972, EC 4.1.1.37). Catalysed by uroporphyrinogen decarboxylase: hemE.
Hydroxyproline <=> L-1-Pyrroline-3-hydroxy-5-carboxylate. Hydroxyproline + NAD+ <=> L-1-Pyrroline-3-hydroxy-5-carboxylate + NADH + H+ (R03291, EC 1.5.1.2). Catalysed by pyrroline-5-carboxylate reductase: proC.
Hydroxyproline <=> L-1-Pyrroline-3-hydroxy-5-carboxylate. Hydroxyproline + NADP+ <=> L-1-Pyrroline-3-hydroxy-5-carboxylate + NADPH + H+ (R03293, EC 1.5.1.2). Catalysed by pyrroline-5-carboxylate reductase: proC.
alpha-D-Ribose 1-phosphate <=> D-Ribose 5-phosphate (R01057, EC 5.4.2.2). Catalysed by phosphomannomutase / phosphoglucomutase: NAMH_1240.
UMP <=> UTP. UTP + H2O <=> UMP + Diphosphate (R00662, EC 3.6.1.-). Catalysed by nucleoside triphosphate pyrophosphatase: maf.
UMP <=> Uridine. UMP + H2O <=> Uridine + Orthophosphate (R00963, EC 3.1.3.5). Catalysed by 5'/3'-nucleotidase: surE.
Thiamin diphosphate <=> Thiamin triphosphate. Thiamin diphosphate + ADP <=> Thiamin triphosphate + AMP (R11319, EC 2.7.4.3). Catalysed by adenylate kinase: NAMH_1047.
Inositol 1-phosphate <=> myo-Inositol. Inositol 1-phosphate + H2O <=> myo-Inositol + Orthophosphate (R01185, EC 3.1.3.25). Catalysed by myo-inositol-1(or 4)-monophosphatase: NAMH_0052, NAMH_0966.
2-Polyprenyl-6-methoxy-1,4-benzoquinone <=> 2-Polyprenyl-3-methyl-6-methoxy-1,4-benzoquinone. 2-Polyprenyl-6-methoxy-1,4-benzoquinone + S-Adenosyl-L-methionine <=> 2-Polyprenyl-3-methyl-6-methoxy-1,4-benzoquinone + S-Adenosyl-L-homocysteine (R08774). Catalysed by demethylmenaquinone methyltransferase / 2-methoxy-6-polyprenyl-1,4-benzoquinol methylase: NAMH_0741, NAMH_1538.
Links Ubiquinol and Ubiquinone. 2 Ubiquinol + Oxygen + 4 H+ <=> 2 Ubiquinone + 2 H2O + 4 H+ (R11325, EC 7.1.1.7). Catalysed by cytochrome bd ubiquinol oxidase subunit I: NAMH_0093; cytochrome bd ubiquinol oxidase subunit II: NAMH_0092.
Carboxynorspermidine <=> Norspermidine. Carboxynorspermidine <=> Norspermidine + CO2 (R09082, EC 4.1.1.96). Catalysed by carboxynorspermidine decarboxylase: nspC (NAMH_0108).
meso-2,6-Diaminoheptanedioate <=> UDP-N-acetylmuramoyl-L-alanyl-gamma-D-glutamyl-meso-2,6-diaminopimelate. ATP + UDP-N-acetylmuramoyl-L-alanyl-D-glutamate + meso-2,6-Diaminoheptanedioate <=> ADP + Orthophosphate + UDP-N-acetylmuramoyl-L-alanyl-gamma-D-glutamyl-meso-2,6-diaminopimelate (R02788, EC 6.3.2.13). Catalysed by UDP-N-acetylmuramoyl-L-alanyl-D-glutamate--2,6-diaminopimelate ligase: NAMH_1691.
UDP-N-acetylmuramoyl-L-alanyl-gamma-D-glutamyl-meso-2,6-diaminopimelate <=> UDP-N-acetylmuramoyl-L-alanyl-D-glutamyl-6-carboxy-L-lysyl-D-alanyl-D-alanine. ATP + UDP-N-acetylmuramoyl-L-alanyl-gamma-D-glutamyl-meso-2,6-diaminopimelate + D-Alanyl-D-alanine <=> ADP + Orthophosphate + UDP-N-acetylmuramoyl-L-alanyl-D-glutamyl-6-carboxy-L-lysyl-D-alanyl-D-alanine (R04617, EC 6.3.2.10). Catalysed by UDP-N-acetylmuramoyl-tripeptide--D-alanyl-D-alanine ligase: NAMH_0943.
UDP-N-acetylmuramoyl-L-alanyl-D-glutamyl-6-carboxy-L-lysyl-D-alanyl-D-alanine <=> Undecaprenyl-diphospho-N-acetylmuramoyl-L-alanyl-D-glutamyl-meso-2,6-diaminopimeloyl-D-alanyl-D-alanine. UDP-N-acetylmuramoyl-L-alanyl-D-glutamyl-6-carboxy-L-lysyl-D-alanyl-D-alanine + di-trans,poly-cis-Undecaprenyl phosphate <=> UMP + Undecaprenyl-diphospho-N-acetylmuramoyl-L-alanyl-D-glutamyl-meso-2,6-diaminopimeloyl-D-alanyl-D-alanine (R05630, EC 2.7.8.13). Catalysed by phospho-N-acetylmuramoyl-pentapeptide-transferase: mraY (NAMH_0291).
Undecaprenyl-diphospho-N-acetylmuramoyl-L-alanyl-D-glutamyl-meso-2,6-diaminopimeloyl-D-alanyl-D-alanine <=> Undecaprenyl-diphospho-N-acetylmuramoyl-(N-acetylglucosamine)-L-alanyl-D-glutamyl-meso-2,6-diaminopimeloyl-D-alanyl-D-alanine. Undecaprenyl-diphospho-N-acetylmuramoyl-L-alanyl-D-glutamyl-meso-2,6-diaminopimeloyl-D-alanyl-D-alanine + UDP-N-acetyl-alpha-D-glucosamine <=> Undecaprenyl-diphospho-N-acetylmuramoyl-(N-acetylglucosamine)-L-alanyl-D-glutamyl-meso-2,6-diaminopimeloyl-D-alanyl-D-alanine + UDP (R05032, EC 2.4.1.227). Catalysed by UDP-N-acetylglucosamine--N-acetylmuramyl-(pentapeptide) pyrophosphoryl-undecaprenol N-acetylglucosamine transferase: murG (NAMH_1709).
Phenylacetyl-CoA <=> Phenylacetic acid. Phenylacetyl-CoA + H2O <=> Phenylacetic acid + CoA (R09840, EC 3.1.2.-). Catalysed by acyl-CoA thioesterase: NAMH_0990.
Nicotinate D-ribonucleotide <=> Nicotinate D-ribonucleoside. Nicotinate D-ribonucleotide + H2O <=> Nicotinate D-ribonucleoside + Orthophosphate (R03346, EC 3.1.3.5). Catalysed by 5'/3'-nucleotidase: surE.
NAD+ <=> NADP+. ATP + NAD+ <=> ADP + NADP+ (R00104, EC 2.7.1.23). Catalysed by NAD+ kinase: NAMH_1041.
NAD+ <=> Nicotinamide. NAD+ + Histone N6-acetyl-L-lysine + H2O <=> Nicotinamide + Histone-L-lysine + O-Acetyl-ADP-ribose + H+ (R10633, EC 2.3.1.286). Catalysed by NAD-dependent protein deacetylase/lipoamidase: NAMH_0804.
NAD+ <=> Nicotinamide. NAD+ + Protein N6-acetyl-L-lysine + H2O <=> Nicotinamide + Protein lysine + O-Acetyl-ADP-ribose + H+ (R10634, EC 2.3.1.286). Catalysed by NAD-dependent protein deacetylase/lipoamidase: NAMH_0804.
dGDP <=> dGTP. dGTP + Pyruvate <=> dGDP + Phosphoenolpyruvate (R01858, EC 2.7.1.40). Catalysed by pyruvate kinase: pyk.
dGDP <=> dGMP. ATP + dGMP <=> ADP + dGDP (R02090, EC 2.7.4.8). Catalysed by guanylate kinase: NAMH_0457.
L-Alanine <=> D-Alanine (R00401, EC 5.1.1.1). Catalysed by alanine racemase: alr (NAMH_1361).
Formate <=> CO2. Formate + NAD+ <=> H+ + CO2 + NADH (R00519, EC 1.17.1.9). Catalysed by formate dehydrogenase major subunit: NAMH_1307, NAMH_1314; formate dehydrogenase iron-sulfur subunit: NAMH_1308; formate dehydrogenase subunit gamma: NAMH_1309.
Indole <=> L-Tryptophan. L-Serine + Indole <=> L-Tryptophan + H2O (R00674, EC 4.2.1.20). Catalysed by tryptophan synthase alpha chain: trpA; tryptophan synthase beta chain: trpB.
O-Phospho-L-serine <=> L-Cysteine. O-Phospho-L-serine + Hydrogen sulfide <=> L-Cysteine + Orthophosphate (R07274, EC 2.5.1.47). Catalysed by cysteine synthase: NAMH_1577.
dTTP <=> dTMP. dTTP + H2O <=> dTMP + Diphosphate (R11323, EC 3.6.1.-). Catalysed by nucleoside triphosphate pyrophosphatase: maf.
Thymidine <=> dTMP. dTMP + H2O <=> Thymidine + Orthophosphate (R01569, EC 3.1.3.5). Catalysed by 5'/3'-nucleotidase: surE.
7,8-Diaminononanoate <=> 8-Amino-7-(carboxyamino)nonanoate. 7,8-Diaminononanoate + CO2 <=> 8-Amino-7-(carboxyamino)nonanoate (R12933, EC 6.3.3.3). Catalysed by dethiobiotin synthetase: bioD.
Biotin <=> Biotinyl-5'-AMP. ATP + Biotin <=> Diphosphate + Biotinyl-5'-AMP (R01074, EC 6.3.4.15). Catalysed by BirA family transcriptional regulator, biotin operon repressor / biotin---[acetyl-CoA-carboxylase] ligase: NAMH_0314.
Biotinyl-5'-AMP <=> Holo-[carboxylase]. Biotinyl-5'-AMP + Apo-[carboxylase] <=> AMP + Holo-[carboxylase] (R05145, EC 6.3.4.15). Catalysed by BirA family transcriptional regulator, biotin operon repressor / biotin---[acetyl-CoA-carboxylase] ligase: NAMH_0314.
HCO3- <=> CO2. HCO3- + H+ <=> CO2 + H2O (R10092, EC 4.2.1.1). Catalysed by carbonic anhydrase: NAMH_0508.
Reduced FMN <=> Prenylated FMNH2. Dimethylallyl phosphate + Reduced FMN <=> Prenylated FMNH2 + Orthophosphate (R11225, EC 2.5.1.129). Catalysed by flavin prenyltransferase: NAMH_0828.
Molybdoenzyme molybdenum cofactor <=> Guanylyl molybdenum cofactor. Molybdoenzyme molybdenum cofactor + GTP <=> Guanylyl molybdenum cofactor + Diphosphate (R11581, EC 2.7.7.77). Catalysed by molybdenum cofactor guanylyltransferase: NAMH_0373.
5-Oxoproline <=> L-Glutamate. ATP + 5-Oxoproline + 2 H2O <=> ADP + Orthophosphate + L-Glutamate (R00251, EC 3.5.2.9). Catalysed by 5-oxoprolinase (ATP-hydrolysing) subunit A: NAMH_0122; 5-oxoprolinase (ATP-hydrolysing) subunit C: NAMH_0125.
Propanoate <=> Propanoyl-CoA. ATP + Propanoate + CoA <=> ADP + Orthophosphate + Propanoyl-CoA (R00920, EC 6.2.1.13). Catalysed by acetate---CoA ligase (ADP-forming): NAMH_0774.
Propanoate <=> Propanoyl-CoA. ATP + Propanoate + CoA <=> AMP + Diphosphate + Propanoyl-CoA (R00925, EC 6.2.1.1). Catalysed by acetyl-CoA synthetase: acsA.
D-Tagatose 6-phosphate <=> D-Tagatose 1,6-bisphosphate. D-Tagatose 6-phosphate + ATP <=> D-Tagatose 1,6-bisphosphate + ADP (R03236, EC 2.7.1.11). Catalysed by 6-phosphofructokinase 1: NAMH_0775.
D-Tagatose 6-phosphate <=> D-Tagatose 1,6-bisphosphate. CTP + D-Tagatose 6-phosphate <=> CDP + D-Tagatose 1,6-bisphosphate (R03237, EC 2.7.1.11). Catalysed by 6-phosphofructokinase 1: NAMH_0775.
D-Tagatose 6-phosphate <=> D-Tagatose 1,6-bisphosphate. UTP + D-Tagatose 6-phosphate <=> UDP + D-Tagatose 1,6-bisphosphate (R03238, EC 2.7.1.11). Catalysed by 6-phosphofructokinase 1: NAMH_0775.
D-Tagatose 6-phosphate <=> D-Tagatose 1,6-bisphosphate. ITP + D-Tagatose 6-phosphate <=> IDP + D-Tagatose 1,6-bisphosphate (R03239, EC 2.7.1.11). Catalysed by 6-phosphofructokinase 1: NAMH_0775.
myo-Inositol 4-phosphate <=> myo-Inositol. myo-Inositol 4-phosphate + H2O <=> myo-Inositol + Orthophosphate (R01186, EC 3.1.3.25). Catalysed by myo-inositol-1(or 4)-monophosphatase: NAMH_0052, NAMH_0966.
Agmatine <=> N-Carbamoylputrescine. Agmatine + H2O <=> N-Carbamoylputrescine + Ammonia (R01416, EC 3.5.3.12). Catalysed by agmatine deiminase: NAMH_1753.
N-Carbamoylputrescine <=> Putrescine. N-Carbamoylputrescine + H2O <=> Putrescine + CO2 + Ammonia (R01152, EC 3.5.1.53). Catalysed by N-carbamoylputrescine amidase: NAMH_0227.
Carboxyspermidine <=> Spermidine. Carboxyspermidine <=> Spermidine + CO2 (R09081, EC 4.1.1.96). Catalysed by carboxynorspermidine decarboxylase: nspC.
Agmatine <=> N1-[(S)-3-amino-3-carboxypropyl]agmatine. N1-[(S)-3-amino-3-carboxypropyl]agmatine + NADP+ + H2O <=> Agmatine + L-Aspartate 4-semialdehyde + NADPH + H+ (R13291, EC 1.5.1.55). Catalysed by carboxyaminopropylagmatine dehydrogenase: lys (NAMH_0224), lys (NAMH_0225).
N1-[(S)-3-amino-3-carboxypropyl]agmatine <=> N1-(3-Aminopropyl)agmatine. N1-[(S)-3-amino-3-carboxypropyl]agmatine <=> N1-(3-Aminopropyl)agmatine + CO2 (R13284, EC 4.1.1.127). Catalysed by carboxyaminopropylagmatine decarboxylase: nspC.
3'-Phosphoadenylyl sulfate <=> Adenylyl sulfate. 3'-Phosphoadenylyl sulfate + H2O <=> Adenylyl sulfate + Orthophosphate (R00508, EC 3.1.3.7). Catalysed by bifunctional oligoribonuclease and PAP phosphatase NrnA: NAMH_1550.
sn-Glycerol 3-phosphate <=> Glycerone phosphate. sn-Glycerol 3-phosphate + NAD+ <=> Glycerone phosphate + NADH + H+ (R00842, EC 1.1.1.94). Catalysed by glycerol-3-phosphate dehydrogenase (NAD(P)+): NAMH_1088.
sn-Glycerol 3-phosphate <=> Glycerone phosphate. sn-Glycerol 3-phosphate + NADP+ <=> Glycerone phosphate + NADPH + H+ (R00844, EC 1.1.1.94). Catalysed by glycerol-3-phosphate dehydrogenase (NAD(P)+): NAMH_1088.
sn-Glycerol 3-phosphate <=> 1-Acyl-sn-glycerol 3-phosphate. Acyl phosphate + sn-Glycerol 3-phosphate <=> 1-Acyl-sn-glycerol 3-phosphate + Orthophosphate (R12241, EC 2.3.1.275). Catalysed by acyl phosphate:glycerol-3-phosphate acyltransferase: NAMH_0202.
1,2-Diacyl-sn-glycerol <=> Phosphatidate. ATP + 1,2-Diacyl-sn-glycerol <=> ADP + Phosphatidate (R02240, EC 2.7.1.107). Catalysed by diacylglycerol kinase (ATP): NAMH_0249.
1-Aminocyclopropane-1-carboxylate <=> 2-Oxobutanoate. 1-Aminocyclopropane-1-carboxylate + H2O <=> 2-Oxobutanoate + Ammonia (R00997, EC 3.5.99.7). Catalysed by 1-aminocyclopropane-1-carboxylate deaminase: NAMH_0629.
CDP-diacylglycerol <=> Phosphatidylglycerophosphate. CDP-diacylglycerol + sn-Glycerol 3-phosphate <=> CMP + Phosphatidylglycerophosphate (R01801, EC 2.7.8.5). Catalysed by CDP-diacylglycerol---glycerol-3-phosphate 3-phosphatidyltransferase: pgsA (NAMH_0961).
Phosphatidylglycerophosphate <=> Phosphatidylglycerol. Phosphatidylglycerophosphate + H2O <=> Phosphatidylglycerol + Orthophosphate (R02029, EC 3.1.3.27). Catalysed by phosphatidylglycerophosphatase A: NAMH_0341.
D-Glucose 6-phosphate <=> D-Fructose 6-phosphate (R00771, EC 5.3.1.9). Catalysed by glucose-6-phosphate isomerase: pgi.
Cys-Gly <=> Glycine + L-Cysteine. Cys-Gly + H2O <=> L-Cysteine + Glycine (R00899, EC 3.4.11.1, 3.4.13.-). Catalysed by leucyl aminopeptidase: NAMH_0919; dipeptidase D: NAMH_0507.
R-S-Cysteinylglycine <=> S-Substituted L-cysteine. R-S-Cysteinylglycine + H2O <=> S-Substituted L-cysteine + Glycine (R04951, EC 3.4.11.1, 3.4.13.-). Catalysed by leucyl aminopeptidase: NAMH_0919; dipeptidase D: NAMH_0507.
L-Fuculose 1-phosphate <=> Glycerone phosphate. L-Fuculose 1-phosphate <=> Glycerone phosphate + (S)-Lactaldehyde (R02262, EC 4.1.2.17). Catalysed by L-fuculose-phosphate aldolase: NAMH_0867.
Nitroalkane <=> Nitrite. Ethylnitronate + Oxygen + Reduced FMN <=> Acetaldehyde + Nitrite + FMN + H2O (R00025, EC 1.13.12.16). Catalysed by nitronate monooxygenase: NAMH_0510.
L-Asparagine <=> L-Aspartate. ATP + L-Aspartate + L-Glutamine + H2O <=> AMP + Diphosphate + L-Asparagine + L-Glutamate (R00578, EC 6.3.5.4). Catalysed by asparagine synthase (glutamine-hydrolysing): asnB (NAMH_0676).
ITP <=> IMP. ITP + H2O <=> IMP + Diphosphate (R00720, EC 3.6.1.66). Catalysed by XTP/dITP diphosphohydrolase: rdgB.
O-Acetyl-L-homoserine <=> L-Homocysteine. O-Acetyl-L-homoserine + Hydrogen sulfide <=> L-Homocysteine + Acetate (R01287, EC 2.5.1.49). Catalysed by O-acetylhomoserine (thiol)-lyase: NAMH_0889.
2-Oxosuccinamate <=> Oxaloacetate. 2-Oxosuccinamate + H2O <=> Oxaloacetate + Ammonia (R00348, EC 3.5.1.3). Catalysed by omega-amidase: NAMH_0332, NAMH_1762.
Acyl-[acyl-carrier protein] <=> trans-2,3-Dehydroacyl-[acyl-carrier protein]. Acyl-[acyl-carrier protein] + NADP+ <=> trans-2,3-Dehydroacyl-[acyl-carrier protein] + NADPH + H+ (R01404, EC 1.3.1.10). Catalysed by enoyl-[acyl-carrier protein] reductase I: NAMH_0465.
Deoxycytidine <=> dCMP. dCMP + H2O <=> Deoxycytidine + Orthophosphate (R01664, EC 3.1.3.5). Catalysed by 5'/3'-nucleotidase: surE.
(R)-S-Lactoylglutathione <=> (R)-Lactate. (R)-S-Lactoylglutathione + H2O <=> Glutathione + (R)-Lactate (R01736, EC 3.1.2.6). Catalysed by hydroxyacylglutathione hydrolase: NAMH_1529.
O-Acetyl-L-homoserine <=> L-Homoserine. Acetyl-CoA + L-Homoserine <=> CoA + O-Acetyl-L-homoserine (R01776, EC 2.3.1.31). Catalysed by homoserine O-acetyltransferase/O-succinyltransferase: metX.
O-Acetyl-L-homoserine <=> L-Homocysteine. O-Acetyl-L-homoserine + Thiosulfate + Thioredoxin + H+ <=> L-Homocysteine + Sulfite + Thioredoxin disulfide + Acetate (R02026). Catalysed by O-acetylhomoserine (thiol)-lyase: NAMH_0889.
Nicotinamide-beta-riboside <=> Nicotinamide D-ribonucleotide. Nicotinamide D-ribonucleotide + H2O <=> Nicotinamide-beta-riboside + Orthophosphate (R02323, EC 3.1.3.5). Catalysed by 5'/3'-nucleotidase: surE.
Nicotinamide D-ribonucleotide <=> NAD+. ATP + Nicotinamide D-ribonucleotide <=> Diphosphate + NAD+ (R00137, EC 2.7.7.18). Catalysed by nicotinate-nucleotide adenylyltransferase: nadD.
Nicotinamide D-ribonucleotide <=> Nicotinate D-ribonucleotide. Nicotinamide D-ribonucleotide + H2O <=> Nicotinate D-ribonucleotide + Ammonia (R02322, EC 3.5.1.42). Catalysed by nicotinamide-nucleotide amidase: NAMH_0694.
Deoxyuridine <=> dUMP. dUMP + H2O <=> Deoxyuridine + Orthophosphate (R02102, EC 3.1.3.5). Catalysed by 5'/3'-nucleotidase: surE.
beta-D-Fructose 6-phosphate <=> alpha-D-Glucose 6-phosphate. alpha-D-Glucose 6-phosphate <=> beta-D-Fructose 6-phosphate (R02740, EC 5.3.1.9). Catalysed by glucose-6-phosphate isomerase: pgi.
3-Oxoacyl-[acyl-carrier protein] <=> (3R)-3-Hydroxyacyl-[acyl-carrier protein]. (3R)-3-Hydroxyacyl-[acyl-carrier protein] + NADP+ <=> 3-Oxoacyl-[acyl-carrier protein] + NADPH + H+ (R02767, EC 1.1.1.100). Catalysed by 3-oxoacyl-[acyl-carrier protein] reductase: fabG, NAMH_1600.
(3R)-3-Hydroxyacyl-[acyl-carrier protein] <=> trans-2,3-Dehydroacyl-[acyl-carrier protein]. (3R)-3-Hydroxyacyl-[acyl-carrier protein] <=> trans-2,3-Dehydroacyl-[acyl-carrier protein] + H2O (R10208, EC 4.2.1.59). Catalysed by 3-hydroxyacyl-[acyl-carrier-protein] dehydratase: fabZ.
UDP-N-acetylmuramoyl-L-alanine <=> UDP-N-acetylmuramoyl-L-alanyl-D-glutamate. ATP + UDP-N-acetylmuramoyl-L-alanine + D-Glutamate <=> ADP + Orthophosphate + UDP-N-acetylmuramoyl-L-alanyl-D-glutamate (R02783, EC 6.3.2.9). Catalysed by UDP-N-acetylmuramoylalanine--D-glutamate ligase: murD (NAMH_0289).
UDP-N-acetylmuramoyl-L-alanyl-gamma-D-glutamyl-L-lysine <=> UDPMurNAc(oyl-L-Ala-D-gamma-Glu-L-Lys-D-Ala-D-Ala). ATP + UDP-N-acetylmuramoyl-L-alanyl-gamma-D-glutamyl-L-lysine + D-Alanyl-D-alanine <=> ADP + Orthophosphate + UDPMurNAc(oyl-L-Ala-D-gamma-Glu-L-Lys-D-Ala-D-Ala) (R04573, EC 6.3.2.10). Catalysed by UDP-N-acetylmuramoyl-tripeptide--D-alanyl-D-alanine ligase: NAMH_0943.
UDPMurNAc(oyl-L-Ala-D-gamma-Glu-L-Lys-D-Ala-D-Ala) <=> MurAc(oyl-L-Ala-D-gamma-Glu-L-Lys-D-Ala-D-Ala)-diphospho-undecaprenol. UDPMurNAc(oyl-L-Ala-D-gamma-Glu-L-Lys-D-Ala-D-Ala) + di-trans,poly-cis-Undecaprenyl phosphate <=> UMP + MurAc(oyl-L-Ala-D-gamma-Glu-L-Lys-D-Ala-D-Ala)-diphospho-undecaprenol (R05629, EC 2.7.8.13). Catalysed by phospho-N-acetylmuramoyl-pentapeptide-transferase: mraY.
MurAc(oyl-L-Ala-D-gamma-Glu-L-Lys-D-Ala-D-Ala)-diphospho-undecaprenol <=> Undecaprenyl-diphospho-N-acetylmuramoyl-(N-acetylglucosamine)-L-alanyl-gamma-D-glutamyl-L-lysyl-D-alanyl-D-alanine. MurAc(oyl-L-Ala-D-gamma-Glu-L-Lys-D-Ala-D-Ala)-diphospho-undecaprenol + UDP-N-acetyl-alpha-D-glucosamine <=> Undecaprenyl-diphospho-N-acetylmuramoyl-(N-acetylglucosamine)-L-alanyl-gamma-D-glutamyl-L-lysyl-D-alanyl-D-alanine + UDP (R05662, EC 2.4.1.227). Catalysed by UDP-N-acetylglucosamine--N-acetylmuramyl-(pentapeptide) pyrophosphoryl-undecaprenol N-acetylglucosamine transferase: murG.
XTP <=> Xanthosine 5'-phosphate. XTP + H2O <=> Xanthosine 5'-phosphate + Diphosphate (R02720, EC 3.6.1.66). Catalysed by XTP/dITP diphosphohydrolase: rdgB.
Pantetheine <=> Pantetheine 4'-phosphate. ATP + Pantetheine <=> ADP + Pantetheine 4'-phosphate (R02971, EC 2.7.1.33). Catalysed by type III pantothenate kinase: NAMH_0622.
UDP-N-acetylmuramoyl-L-alanine <=> UDP-N-acetylmuramate. ATP + UDP-N-acetylmuramate + L-Alanine <=> ADP + Orthophosphate + UDP-N-acetylmuramoyl-L-alanine (R03193, EC 6.3.2.8). Catalysed by UDP-N-acetylmuramate--alanine ligase: murC (NAMH_0861).
2',3'-Cyclic AMP <=> 3'-AMP. 2',3'-Cyclic AMP + H2O <=> 3'-AMP (R03537, EC 3.1.4.16). Catalysed by 2',3'-cyclic-nucleotide 2'-phosphodiesterase: NAMH_0367.
3'-AMP <=> Adenosine. 3'-AMP + H2O <=> Adenosine + Orthophosphate (R01562, EC 3.1.3.6). Catalysed by 5'/3'-nucleotidase: surE.
2',3'-Cyclic UMP <=> 3'-UMP. 2',3'-Cyclic UMP + H2O <=> 3'-UMP (R03538, EC 3.1.4.16). Catalysed by 2',3'-cyclic-nucleotide 2'-phosphodiesterase: NAMH_0367.
3'-UMP <=> Uridine. 3'-UMP + H2O <=> Uridine + Orthophosphate (R01877, EC 3.1.3.6). Catalysed by 5'/3'-nucleotidase: surE.
Carbamate <=> Carbamoyl phosphate. ATP + Carbamate <=> ADP + Carbamoyl phosphate (R01395, EC 6.3.5.5). Catalysed by carbamoyl-phosphate synthase large subunit: carB, NAMH_0703; carbamoyl-phosphate synthase small subunit: carA.
D-Allose 6-phosphate <=> D-Allulose 6-phosphate (R09030, EC 5.3.1.6). Catalysed by ribose 5-phosphate isomerase B: rpiB.
Hydrogen selenide <=> Selenophosphoric acid. ATP + Hydrogen selenide + H2O <=> AMP + Selenophosphoric acid + Orthophosphate (R03595, EC 2.7.9.3). Catalysed by selenide, water dikinase: selD (NAMH_1287).
Selenophosphoric acid <=> L-Selenocysteinyl-tRNA(Sec). L-Seryl-tRNA(Sec) + Selenophosphoric acid <=> L-Selenocysteinyl-tRNA(Sec) + Orthophosphate (R08219, EC 2.9.1.1). Catalysed by L-seryl-tRNA(Ser) seleniumtransferase: selA (NAMH_1324).
Glutaminyl-tRNA <=> L-Glutamyl-tRNA(Gln). Glutaminyl-tRNA + L-Glutamate + Orthophosphate + ADP <=> L-Glutamyl-tRNA(Gln) + L-Glutamine + ATP + H2O (R03905, EC 6.3.5.7). Catalysed by aspartyl-tRNA(Asn)/glutamyl-tRNA(Gln) amidotransferase subunit A: NAMH_0698; aspartyl-tRNA(Asn)/glutamyl-tRNA(Gln) amidotransferase subunit B: NAMH_1091; aspartyl-tRNA(Asn)/glutamyl-tRNA(Gln) amidotransferase subunit C: gatC (NAMH_1144).
L-Glutamyl-tRNA(Gln) <=> L-Glutamate. ATP + L-Glutamate + tRNA(Gln) <=> AMP + Diphosphate + L-Glutamyl-tRNA(Gln) (R03651, EC 6.1.1.24). Catalysed by nondiscriminating glutamyl-tRNA synthetase: gltX.
2',3'-Cyclic CMP <=> 3'-CMP. 2',3'-Cyclic CMP + H2O <=> 3'-CMP (R03929, EC 3.1.4.16). Catalysed by 2',3'-cyclic-nucleotide 2'-phosphodiesterase: NAMH_0367.
3'-CMP <=> Cytidine. 3'-CMP + H2O <=> Cytidine + Orthophosphate (R02370, EC 3.1.3.6). Catalysed by 5'/3'-nucleotidase: surE.
Selenohomocysteine <=> L-Selenomethionine. Selenohomocysteine + 5-Methyltetrahydropteroyltri-L-glutamate <=> L-Selenomethionine + Tetrahydropteroyltri-L-glutamate (R09365, EC 2.1.1.14). Catalysed by 5-methyltetrahydropteroyltriglutamate--homocysteine methyltransferase: metE.
L-Selenomethionine <=> Selenomethionyl-tRNA(Met). ATP + L-Selenomethionine + tRNA(Met) <=> AMP + Diphosphate + Selenomethionyl-tRNA(Met) (R04773, EC 6.1.1.10). Catalysed by methionyl-tRNA synthetase: metG (NAMH_1243).
2',3'-Cyclic GMP <=> Guanosine 3'-phosphate. 2',3'-Cyclic GMP + H2O <=> Guanosine 3'-phosphate (R05135, EC 3.1.4.16). Catalysed by 2',3'-cyclic-nucleotide 2'-phosphodiesterase: NAMH_0367.
Guanosine 3'-phosphate <=> Guanosine. Guanosine 3'-phosphate + H2O <=> Guanosine + Orthophosphate (R02148, EC 3.1.3.6). Catalysed by 5'/3'-nucleotidase: surE.
L-Allothreonine <=> L-2-Amino-3-oxobutanoic acid. L-Allothreonine + NADP+ <=> L-2-Amino-3-oxobutanoic acid + NADPH + H+ (R10851, EC 1.1.1.381). Catalysed by 3-hydroxy acid dehydrogenase / malonic semialdehyde reductase: NAMH_0677.
(S)-2-Aminobutanoate <=> 2-Oxobutanoate. (S)-2-Aminobutanoate + 2-Oxoglutarate <=> 2-Oxobutanoate + L-Glutamate (R10991, EC 2.6.1.42). Catalysed by branched-chain amino acid aminotransferase: ilvE.
H. pylori KDO2-lipid IVA <=> Stearoyl-KDO2-lipid IVA. Octadecanoyl-[acyl-carrier protein] + H. pylori KDO2-lipid IVA <=> Stearoyl-KDO2-lipid IVA + Acyl-carrier protein (R12193, EC 2.3.1.-). Catalysed by Kdo2-lipid IVA lauroyltransferase/acyltransferase: NAMH_1723.
Acyl-[acyl-carrier protein] <=> Acyl phosphate. Acyl-[acyl-carrier protein] + Orthophosphate <=> Acyl phosphate + Acyl-carrier protein (R12240, EC 2.3.1.274). Catalysed by phosphate acyltransferase: plsX (NAMH_0424).
Acyl-[acyl-carrier protein] + Malonyl-[acyl-carrier protein] <=> 3-Oxoacyl-[acyl-carrier protein] + CO2 + Acyl-carrier protein (R02768, EC 2.3.1.179). Catalysed by 3-oxoacyl-[acyl-carrier-protein] synthase II: NAMH_0294.

Other genes on the map:
NAMH_0768: plasma-membrane proton-efflux P-type ATPase [K01535; EC 7.1.2.1]
NAMH_1657: heparosan-N-sulfate-glucuronate 5-epimerase [K01793; EC 5.1.3.17]
atpB (NAMH_1473): ATP synthase F0, A subunit [K02108]
NAMH_0317: putative H+-transporting two-sector ATPase, B/B' subunit [K02109]
NAMH_0318: ATP synthase B chain [K02109]
NAMH_1032: ATP synthase C chain [K02110]
atpA (NAMH_0320): ATP synthase F1, alpha subunit [K02111; EC 7.1.2.2, 7.2.2.1]
atpD (NAMH_0322): ATP synthase F1, beta subunit [K02112; EC 7.1.2.2, 7.2.2.1]
NAMH_0319: putative ATP synthase F1, delta subunit [K02113]
atpC (NAMH_0323): ATP synthase F1, epsilon subunit [K02114]
atpG (NAMH_0321): ATP synthase F1, gamma subunit [K02115]
NAMH_0026: ATP synthase alpha/beta family, nucleotide-binding domain protein [K02117; EC 7.1.2.2, 7.2.2.1]
NAMH_0025: V-type ATP synthase beta chain [K02118]
NAMH_0024: V-type ATPase, D subunit [K02120]
NAMH_0030: putative V-type ATP synthase subunit I [K02123]
NAMH_1724: lipopolysaccharide heptosyltransferase I [K02841; EC 2.4.99.23]
rfaF (NAMH_1713): lipopolysaccharide heptosyltransferase II [K02843; EC 2.4.99.24]
NAMH_1714: WabG [K02844; EC 2.4.1.-]
NAMH_1719: putative heptosyliii transferase [K02849; EC 2.4.99.25]
NAMH_1721: putative lipopolysaccharide heptosyltransferase III [K02849; EC 2.4.99.25]
NAMH_1703: penicillin-binding protein [K03587; EC 3.4.16.4]
NAMH_0124: penicillin-binding protein 1A (PBP-1a) (PBP1a) [K05366; EC 2.4.99.28, 3.4.16.4]
NAMH_1191: peptidoglycan glycosyltransferase [K05515; EC 3.4.16.4]
NAMH_1281: cytoChrome c-553 [K08738]

Modules complete in this genome:
Valine/isoleucine biosynthesis, pyruvate => valine / 2-oxobutanoate => isoleucine (M00019)
Cysteine biosynthesis, serine => cysteine (M00021)
Shikimate pathway, phosphoenolpyruvate + erythrose-4P => chorismate (M00022)
Tryptophan biosynthesis, chorismate => tryptophan (M00023)
Histidine biosynthesis, PRPP => histidine (M00026)
Ornithine biosynthesis, glutamate => ornithine (M00028)
beta-Oxidation, acyl-CoA synthesis (M00086)
CMP-KDO biosynthesis, ribulose-5P => CMP-KDO (M00063)
ADP-LDmanHep biosynthesis, sedoheptulose-7P => ADP-LDmanHep (M00064)
Citrate cycle, second carbon oxidation, 2-oxoglutarate => oxaloacetate (M00011)
Glycolysis, core module involving three-carbon compounds (M00002)
Gluconeogenesis, oxaloacetate => fructose-6P (M00003)
PRPP biosynthesis, ribose-5P => PRPP (M00005)
NAD biosynthesis, aspartate => quinolinate => NAD (M00115)
Pantothenate biosynthesis, valine/L-aspartate => pantothenate (M00119)
Pentose phosphate pathway, non-oxidative phase, fructose-6P => ribose-5P (M00007)
Proline biosynthesis, glutamate => proline (M00015)
Lysine biosynthesis, succinyl-DAP pathway, aspartate => lysine (M00016)
Threonine biosynthesis, aspartate => homoserine => threonine (M00018)
Coenzyme A biosynthesis, pantothenate => CoA (M00120)
Heme biosynthesis, plants and bacteria, glutamate => heme (M00121)
Biotin biosynthesis, pimeloyl-ACP/CoA => biotin (M00123)
F-type ATPase, prokaryotes and chloroplasts (M00157)
Leucine biosynthesis, 2-oxoisovalerate => 2-oxoisocaproate (M00432)
Fatty acid biosynthesis, initiation (M00082)
Fatty acid biosynthesis, elongation (M00083)
Pyruvate oxidation, pyruvate => acetyl-CoA (M00307)
Phosphatidylethanolamine (PE) biosynthesis, PA => PS => PE (M00093)
Arginine biosynthesis, ornithine => arginine (M00844)
Lipoic acid biosynthesis, plants and bacteria, octanoyl-ACP => dihydrolipoyl-E2/H (M00881)
Molybdenum cofactor biosynthesis, GTP => molybdenum cofactor (M00880)
Menaquinone biosynthesis, modified futalosine pathway (M00931)
UDP-GlcNAc biosynthesis, prokaryotes, Fru-6P => UDP-GlcNAc (M00909)
UDP-MurNAc biosynthesis, Fru-6P => UDP-MurNAc (M00995)
GDP-L-Fuc biosynthesis, GDP-Man => GDP-L-Fuc (M01016)
PreQ1 biosynthesis, GTP => 7-Aminomethyl-7-deazaguanine (M00988)
UDP-GlcA/GalA biosynthesis, UDP-Glc => UDP-GlcA => UDP-GalA (M00999)

Related pathways:
Glycolysis / Gluconeogenesis; Citrate cycle (TCA cycle); Pentose phosphate pathway; Pentose and glucuronate interconversions; Fructose and mannose metabolism; Galactose metabolism; Ascorbate and aldarate metabolism; Fatty acid biosynthesis; Secondary bile acid biosynthesis; Ubiquinone and other terpenoid-quinone biosynthesis; Oxidative phosphorylation; Arginine biosynthesis; Purine metabolism; Pyrimidine metabolism; Alanine, aspartate and glutamate metabolism; Glycine, serine and threonine metabolism; Monobactam biosynthesis; Cysteine and methionine metabolism; Valine, leucine and isoleucine degradation; Valine, leucine and isoleucine biosynthesis; Lysine biosynthesis; Lysine degradation; Arginine and proline metabolism; Carbapenem biosynthesis; Histidine metabolism; Tyrosine metabolism; Phenylalanine metabolism; Phenylalanine, tyrosine and tryptophan biosynthesis; Novobiocin biosynthesis; beta-Alanine metabolism; Selenocompound metabolism; D-Amino acid metabolism; Glutathione metabolism; Starch and sucrose metabolism; Amino sugar and nucleotide sugar metabolism; Streptomycin biosynthesis; Lipopolysaccharide biosynthesis; O-Antigen nucleotide sugar biosynthesis; Exopolysaccharide biosynthesis; Peptidoglycan biosynthesis; Teichoic acid biosynthesis; Glycerolipid metabolism; Inositol phosphate metabolism; Glycerophospholipid metabolism; Pyruvate metabolism; Aminobenzoate degradation; Glyoxylate and dicarboxylate metabolism; Nitrotoluene degradation; Propanoate metabolism; Butanoate metabolism; C5-Branched dibasic acid metabolism; One carbon pool by folate; Methane metabolism; Carbon fixation by Calvin cycle; Other carbon fixation pathways; Thiamine metabolism; Riboflavin metabolism; Vitamin B6 metabolism; Nicotinate and nicotinamide metabolism; Pantothenate and CoA biosynthesis; Biotin metabolism; Lipoic acid metabolism; Folate biosynthesis; Porphyrin metabolism; Terpenoid backbone biosynthesis; Nitrogen metabolism; Sulfur metabolism; Biosynthesis of various plant secondary metabolites
